Alginate biosynthesis in an organism or community that the file does not name
Subsystem of SRR9275181.asm1 (Gibbons-Lab/2021_microbiome_course_data), a genome-scale metabolic model of an organism or community that the file does not name. It holds 4 reactions and 2 genes.
The model file names no subsystems; reactions are grouped by the subsystem or pathway that their identifiers have in BiGG, VMH, KEGG or MetaCyc, so a group may be only a fragment of its pathway.

1. GDP mannose 6 dehydrogenase
   GDP-D-mannose + H2O + 2 Nicotinamide adenine dinucleotide -> GDP D mannuronate + 3 H+ + 2 Nicotinamide adenine dinucleotide - reduced  (cytosol)
   Genes: k141_377_22

2. Prealginate biosynthesis from KT2440
   5 GDP D mannuronate [cytosol] + H2O [cytosol] -> 5 GDP [cytosol] + 5 H+ [periplasm] + Prealginate KT2440 beta 1 4 linked copolymers of beta D mannuronic acid 5 units [periplasm]

3. O Acetylation of Alginate  5 units   acetyl coa dependent
   5 Acetyl-CoA [cytosol] + Prealginate KT2440 beta 1 4 linked copolymers of beta D mannuronic acid 5 units [periplasm] -> Alginate 5 units of D mannuronate completelly acetylated [periplasm] + 5 Coenzyme A [cytosol]
   Genes: k141_1403_9

4. Alginate secretion  AlgE dependent
   Alginate 5 units of D mannuronate completelly acetylated [periplasm] -> Alginate 5 units of D mannuronate completelly acetylated [extracellular space]

Genes: k141_1403_9, k141_377_22